EMBL GEMs Phocaeicola abscessus CCUG 55929: Transport, Outer Membrane Porin
Organism: Phocaeicola abscessus CCUG 55929
62 reactions and 3 genes.
The model file names no subsystems; reactions are grouped by the subsystem or pathway that their identifiers have in BiGG, VMH, KEGG or MetaCyc, so a group may be only a fragment of its pathway.

reaction | equation | compartment | EC | gene rule | PMID
23CAMPtex: 23cAMP transport via diffusion (extracellular to periplasm) | 2',3'-Cyclic AMP [extracellular space] <=> 2',3'-Cyclic AMP [periplasm] | several | - | - | -
23CCMPtex: 23cCMP transport via diffusion (extracellular to periplasm) | 2',3'-Cyclic CMP [extracellular space] <=> 2',3'-Cyclic CMP [periplasm] | several | - | - | -
23CGMPtex: 23cGMP transport via diffusion (extracellular to periplasm) | 2',3'-Cyclic GMP [extracellular space] <=> 2',3'-Cyclic GMP [periplasm] | several | - | - | -
3PEPTtex: LalaDgluMdap (tripeptide) transport via diffusion (extracellular to periplasm) | L-alanine-D-glutamate-meso-2,6-diaminoheptanedioate [extracellular space] <=> L-alanine-D-glutamate-meso-2,6-diaminoheptanedioate [periplasm] | several | - | - | -
4PEPTtex: LalaDgluMdapDala (pentapeptide) transport via diffusion (extracellular to periplasm) | L-alanine-D-glutamate-meso-2,6-diaminoheptanedioate-D-alanine [extracellular space] <=> L-alanine-D-glutamate-meso-2,6-diaminoheptanedioate-D-alanine [periplasm] | several | - | - | -
ACMUMtex: N-acetylmuramate transport via diffusion (extracellular to periplasm) | N-Acetylmuramate [extracellular space] => N-Acetylmuramate [periplasm] | several | - | - | -
ACtex: Acetate transport via diffusion (extracellular to periplasm) | Acetate [extracellular space] <=> Acetate [periplasm] | several | - | BN102_RS08940 | -
ALAALAtex: D-alanyl-D-alanine (DalaDala) transport via diffusion (extracellular to periplasm) | D-Alanyl-D-alanine [extracellular space] <=> D-Alanyl-D-alanine [periplasm] | several | - | - | -
ANHGMtex: GlcNAc-anhMurNAc transport via diffusion (extracellular to periplasm) | N-Acetyl-D-glucosamine(anhydrous)N-Acetylmuramic acid [extracellular space] <=> N-Acetyl-D-glucosamine(anhydrous)N-Acetylmuramic acid [periplasm] | several | - | - | -
BUTtex: Butyrate transport via diffusion (extracellular to periplasm) | Butyrate (n-C4:0) [extracellular space] <=> Butyrate (n-C4:0) [periplasm] | several | - | BN102_RS08940 | -
CA2tex: Calcium (Ca+2) transport via diffusion (extracellular to periplasm) | Calcium [extracellular space] <=> Calcium [periplasm] | several | 3.6.3.8 | BN102_RS08940 | -
CD2tex: Cadmium (Cd+2) transport via diffusion (extracellular to periplasm) | Cadmium [extracellular space] <=> Cadmium [periplasm] | several | - | BN102_RS08940 | -
CLtex: Chloride (Cl-1) transport via diffusion (extracellular to periplasm) | Chloride [extracellular space] <=> Chloride [periplasm] | several | - | BN102_RS08940 | -
CO2tex: CO2 transport via diffusion (extracellular to periplasm) | CO2 [extracellular space] <=> CO2 [periplasm] | several | - | BN102_RS08940 | -
COBALT2tex: Cobalt (Co+2) transport via diffusion (extracellular to periplasm) | Co2+ [extracellular space] <=> Co2+ [periplasm] | several | - | BN102_RS08940 | -
CU2tex: Copper (Cu+2) transport via diffusion (extracellular to periplasm) | Cu2+ [extracellular space] <=> Cu2+ [periplasm] | several | - | BN102_RS08940 | -
DALAtex: D-Alanine transport via diffusion (extracellular to periplasm) | D-Alanine [extracellular space] <=> D-Alanine [periplasm] | several | - | - | -
DAMPtex: DAMP transport via diffusion (extracellular to periplasm) | DAMP [extracellular space] <=> DAMP [periplasm] | several | - | - | -
DARBtex: D-arabinose transport via diffusion (extracellular to periplasm) | D Arabinose [extracellular space] <=> D Arabinose [periplasm] | several | - | BN102_RS09060 | -
DCAtex: Decanoate transport via diffusion (extracellular to periplasm) | Decanoate (n-C10:0) [extracellular space] <=> Decanoate (n-C10:0) [periplasm] | several | - | - | -
DCMPtex: DCMP transport via diffusion (extracellular to periplasm) | DCMP [extracellular space] <=> DCMP [periplasm] | several | - | - | -
DGMPtex: DGMP transport via diffusion (extracellular to periplasm) | DGMP [extracellular space] <=> DGMP [periplasm] | several | - | - | -
DIMPtex: DIMP transport via diffusion (extracellular to periplasm) | DIMP [extracellular space] <=> DIMP [periplasm] | several | - | - | -
DUMPtex: DUMP transport via diffusion (extracellular to periplasm) | DUMP [extracellular space] <=> DUMP [periplasm] | several | - | - | -
ETOHtex: Ethanol transport via diffusion (extracellular to periplasm) | Ethanol [extracellular space] <=> Ethanol [periplasm] | several | - | BN102_RS08940 | -
FE2tex: Iron (II) transport via diffusion (extracellular to periplasm) | Fe2+ [extracellular space] <=> Fe2+ [periplasm] | several | - | BN102_RS08940 | -
FE3tex: Iron (III) transport via diffusion (extracellular to periplasm) | Fe3+ [extracellular space] <=> Fe3+ [periplasm] | several | - | BN102_RS08940 | -
FORtex: Formate transport via diffusion (extracellular to periplasm) | Formate [extracellular space] <=> Formate [periplasm] | several | - | BN102_RS08940 | -
FUCtex: L-fucose transport via diffusion (extracellular to periplasm) | L-Fucose [extracellular space] <=> L-Fucose [periplasm] | several | - | - | -
GALtex: D-galactose transport via diffusion (extracellular to periplasm) | D-Galactose [extracellular space] <=> D-Galactose [periplasm] | several | - | - | -
GALURtex: D-galacturonate transport via diffusion (extracellular to periplasm) | D-Galacturonate [extracellular space] <=> D-Galacturonate [periplasm] | several | - | BN102_RS08940 | -
GLCtex: Glucose transport via diffusion (extracellular to periplasm) | D-Glucose [extracellular space] <=> D-Glucose [periplasm] | several | - | - | -
GLCURtex: D-glucuronat transport via diffusion (extracellular to periplasm) | D-Glucuronate [extracellular space] <=> D-Glucuronate [periplasm] | several | - | BN102_RS08940 | -
GLYCtex: Glycerol transport via diffusion (extracellular to periplasm) | Glycerol [extracellular space] <=> Glycerol [periplasm] | several | - | BN102_RS08940 | -
H2Otex: H2O transport via diffusion (extracellular to periplasm) | H2O [extracellular space] <=> H2O [periplasm] | several | - | BN102_RS03910 or BN102_RS08940 (can also be spontaneous) | -
H2tex: Hydrogen transport via diffusion (extracellular to periplasm) | H2 [extracellular space] <=> H2 [periplasm] | several | - | BN102_RS08940 | -
Htex: Proton transport via diffusion (extracellular to periplasm) | H+ [extracellular space] <=> H+ [periplasm] | several | - | BN102_RS08940 | -
ILEtex: L-isoleucine transport via diffusion (extracellular to periplasm) | L-Isoleucine [extracellular space] <=> L-Isoleucine [periplasm] | several | - | BN102_RS08940 | -
Ktex: Potassium transport via diffusion (extracellular to periplasm) | Potassium [extracellular space] <=> Potassium [periplasm] | several | - | BN102_RS08940 | -
LALALGLUtex: L-alanyl-L-glutamate transport via diffusion (extracellular to periplasm) | L-alanine-L-glutamate [extracellular space] <=> L-alanine-L-glutamate [periplasm] | several | - | - | -
LCTStex: Lactose transport via diffusion (extracellular to periplasm) | Lactose [extracellular space] <=> Lactose [periplasm] | several | - | - | -
LEUtex: L-leucine transport via diffusion (extracellular to periplasm) | L-Leucine [extracellular space] <=> L-Leucine [periplasm] | several | - | BN102_RS08940 | -
MEOHtex: Methanol transport via diffusion (extracellular to periplasm) | Methanol [extracellular space] <=> Methanol [periplasm] | several | - | BN102_RS08940 | -
MG2tex: Magnesium (Mg+2) transport via diffusion (extracellular to periplasm) | Magnesium [extracellular space] <=> Magnesium [periplasm] | several | - | BN102_RS08940 | -
MNtex: Manganese (Mn+2) transport via diffusion (extracellular to periplasm) | Mn2+ [extracellular space] <=> Mn2+ [periplasm] | several | - | BN102_RS08940 | -
N2Otex: Nitrious oxide transport via diffusion (extracellular to periplasm) | Nitrous oxide [extracellular space] <=> Nitrous oxide [periplasm] | several | - | - | -
NAtex: Sodium transport via diffusion (extracellular to periplasm) | Sodium [extracellular space] <=> Sodium [periplasm] | several | - | BN102_RS08940 | -
NH4tex: Ammonia transport via diffusion (extracellular to periplasm) | Ammonium [extracellular space] <=> Ammonium [periplasm] | several | - | BN102_RS08940 (can also be spontaneous) | -
NI2tex: Nickel transport via diffusion (extracellular to periplasm) | Nickel [extracellular space] <=> Nickel [periplasm] | several | - | BN102_RS08940 | -
NO2tex: Nitrite transport via diffusion (extracellular to periplasm) | Nitrite [extracellular space] <=> Nitrite [periplasm] | several | - | BN102_RS08940 | -
NO3tex: Nitrate transport via diffusion (extracellular to periplasm) | Nitrate [extracellular space] <=> Nitrate [periplasm] | several | - | BN102_RS08940 | -
OCTAtex: Octanoate transport via diffusion (extracellular to periplasm) | Octanoate (n-C8:0) [extracellular space] <=> Octanoate (n-C8:0) [periplasm] | several | - | - | -
PItex: Phosphate transport via diffusion (extracellular to periplasm) | Phosphate [extracellular space] <=> Phosphate [periplasm] | several | - | BN102_RS08940 | -
PPAtex: Propionate transport via diffusion | Propionate (n-C3:0) [extracellular space] <=> Propionate (n-C3:0) [periplasm] | several | - | BN102_RS08940 | -
PROGLYtex: L-Prolinylglycine transport via diffusion (extracellular to periplasm) | L-Prolinylglycine [extracellular space] <=> L-Prolinylglycine [periplasm] | several | - | - | -
PYRtex: Pyruvate transport via diffusion (extracellular to periplasm) | Pyruvate [extracellular space] <=> Pyruvate [periplasm] | several | - | BN102_RS08940 | -
RIBtex: Ribose transport via diffusion (extracellular to periplasm) | D-Ribose [extracellular space] <=> D-Ribose [periplasm] | several | - | - | -
RMNtex: L-rhamnose transport via diffusion (extracellular to periplasm) | L-Rhamnose [extracellular space] <=> L-Rhamnose [periplasm] | several | - | - | -
SO4tex: Sulfate transport via diffusion (extracellular to periplasm) | Sulfate [extracellular space] <=> Sulfate [periplasm] | several | - | BN102_RS08940 | -
TARTRDtex: D-tartrate transport via diffusion (extracellular to periplasm) | D-tartrate [extracellular space] <=> D-tartrate [periplasm] | several | - | - | -
UMPtex: UMP transport via diffusion (extracellular to periplasm) | UMP [extracellular space] <=> UMP [periplasm] | several | - | - | -
Zn2tex: Zinc (Zn+2) transport via diffusion (extracellular to periplasm) | Zinc [extracellular space] <=> Zinc [periplasm] | several | - | BN102_RS08940 | -